One subsystem of AGORA2 Streptococcus agalactiae CCUG 29376, a genome-scale metabolic model of Streptococcus agalactiae CCUG 29376, version 2.01: 4 reactions and 4 genes.

1. GTP Cyclohydrolase I, EC 3.5.4.16
   GTP + Water -> 7,8-dihydroneopterin 3-triphosphate(4-) + Formate + proton  (cytosol)
   Genes: 1105255.3.760_1.peg

2. Tetrahydrobiopterin-4A-Carbinolamine Dehydratase
   4a-hydroxytetrahydrobiopterin -> 6,7-dihydrobiopterin + Water  (cytosol)
   Genes: WP_000403395.1

3. 6, 7-Dihydropteridine Reductase, EC 1.5.1.34
   6,7-dihydrobiopterin + proton + Nicotinamide adenine dinucleotide - reduced -> Nicotinamide adenine dinucleotide + 5,6,7,8-tetrahydrobiopterin  (cytosol)
   Genes: SAG0055_RS114920 or SAG0055_RS120955

4. NADPH:6, 7-Dihydropteridine Oxidoreductase Ec:1.5.1.34
   6,7-dihydrobiopterin + proton + Nicotinamide adenine dinucleotide phosphate - reduced -> Nicotinamide adenine dinucleotide phosphate + 5,6,7,8-tetrahydrobiopterin  (cytosol)
   Genes: SAG0055_RS114920 or SAG0055_RS120955

Genes: SAG0055_RS114920, SAG0055_RS120955, 1105255.3.760_1.peg, WP_000403395.1

Subsystem: Tetrahydrobiopterin metabolism